Pathway: Metabolic pathways - Acinetobacter baumannii SDF (part 1 of 6)
KEGG pathway abm01100
Organism: Acinetobacter baumannii SDF (Prokaryotes > Bacteria > other Gammaproteobacteria > Acinetobacter)
Projected from a reference pathway through KEGG orthologs, so not all of it need apply to this organism.
Class: Pathway map

[Fatty acid biosynthesis, elongation (module M00083, complete in this genome)]
Step 1: Acetyl-[acyl-carrier protein] + Malonyl-[acyl-carrier protein] <=> Acetoacetyl-[acp]. Acetyl-[acyl-carrier protein] + Malonyl-[acyl-carrier protein] <=> Acetoacetyl-[acp] + CO2 + Acyl-carrier protein (R04355, EC 2.3.1.41). Catalysed by 3-oxoacyl-[acyl-carrier-protein] synthase I: fabB (ABSDF2572).
Step 2: Acetoacetyl-[acp] <=> (3R)-3-Hydroxybutanoyl-[acyl-carrier protein]. (3R)-3-Hydroxybutanoyl-[acyl-carrier protein] + NADP+ <=> Acetoacetyl-[acp] + NADPH + H+ (R04533, EC 1.1.1.100). Catalysed by 3-oxoacyl-[acyl-carrier protein] reductase: ABSDF2213, fabG (ABSDF2640).
Step 3: (3R)-3-Hydroxybutanoyl-[acyl-carrier protein] <=> But-2-enoyl-[acyl-carrier protein]. (3R)-3-Hydroxybutanoyl-[acyl-carrier protein] <=> But-2-enoyl-[acyl-carrier protein] + H2O (R04428, EC 4.2.1.59). Catalysed by 3-hydroxyacyl-[acyl-carrier-protein] dehydratase: fabZ (ABSDF1689).
Step 4: But-2-enoyl-[acyl-carrier protein] <=> Butyryl-[acp]. Butyryl-[acp] + NAD+ <=> But-2-enoyl-[acyl-carrier protein] + NADH + H+ (R04429, EC 1.3.1.9). Catalysed by enoyl-[acyl-carrier protein] reductase I: fabI (ABSDF2986). Alternatively: Butyryl-[acp] + NADP+ <=> But-2-enoyl-[acyl-carrier protein] + NADPH + H+ (R04430, EC 1.3.1.10). Catalysed by enoyl-[acyl-carrier protein] reductase I: fabI.
Step 5: Butyryl-[acp] + Malonyl-[acyl-carrier protein] <=> 3-Oxohexanoyl-[acp]. Butyryl-[acp] + Malonyl-[acyl-carrier protein] <=> 3-Oxohexanoyl-[acp] + CO2 + Acyl-carrier protein (R04952, EC 2.3.1.41). Catalysed by 3-oxoacyl-[acyl-carrier-protein] synthase I: fabB.
Step 6: 3-Oxohexanoyl-[acp] <=> (3R)-3-Hydroxyhexanoyl-[acyl-carrier protein]. (3R)-3-Hydroxyhexanoyl-[acyl-carrier protein] + NADP+ <=> 3-Oxohexanoyl-[acp] + NADPH + H+ (R04953, EC 1.1.1.100). Catalysed by 3-oxoacyl-[acyl-carrier protein] reductase: ABSDF2213, fabG.
Step 7: (3R)-3-Hydroxyhexanoyl-[acyl-carrier protein] <=> trans-Hex-2-enoyl-[acp]. (3R)-3-Hydroxyhexanoyl-[acyl-carrier protein] <=> trans-Hex-2-enoyl-[acp] + H2O (R04954, EC 4.2.1.59). Catalysed by 3-hydroxyacyl-[acyl-carrier-protein] dehydratase: fabZ.
Step 8: trans-Hex-2-enoyl-[acp] <=> Hexanoyl-[acp]. Hexanoyl-[acp] + NAD+ <=> trans-Hex-2-enoyl-[acp] + NADH + H+ (R04955, EC 1.3.1.9). Catalysed by enoyl-[acyl-carrier protein] reductase I: fabI. Alternatively: Hexanoyl-[acp] + NADP+ <=> trans-Hex-2-enoyl-[acp] + NADPH + H+ (R04956, EC 1.3.1.10). Catalysed by enoyl-[acyl-carrier protein] reductase I: fabI.
Step 9: Hexanoyl-[acp] + Malonyl-[acyl-carrier protein] <=> 3-Oxooctanoyl-[acp]. Hexanoyl-[acp] + Malonyl-[acyl-carrier protein] <=> 3-Oxooctanoyl-[acp] + CO2 + Acyl-carrier protein (R04957, EC 2.3.1.41). Catalysed by 3-oxoacyl-[acyl-carrier-protein] synthase I: fabB.
Step 10: 3-Oxooctanoyl-[acp] <=> (3R)-3-Hydroxyoctanoyl-[acyl-carrier protein]. (3R)-3-Hydroxyoctanoyl-[acyl-carrier protein] + NADP+ <=> 3-Oxooctanoyl-[acp] + NADPH + H+ (R04536, EC 1.1.1.100). Catalysed by 3-oxoacyl-[acyl-carrier protein] reductase: ABSDF2213, fabG.
Step 11: (3R)-3-Hydroxyoctanoyl-[acyl-carrier protein] <=> trans-Oct-2-enoyl-[acp]. (3R)-3-Hydroxyoctanoyl-[acyl-carrier protein] <=> trans-Oct-2-enoyl-[acp] + H2O (R04537, EC 4.2.1.59). Catalysed by 3-hydroxyacyl-[acyl-carrier-protein] dehydratase: fabZ.
Step 12: trans-Oct-2-enoyl-[acp] <=> Octanoyl-[acp]. Octanoyl-[acp] + NAD+ <=> trans-Oct-2-enoyl-[acp] + NADH + H+ (R04958, EC 1.3.1.9). Catalysed by enoyl-[acyl-carrier protein] reductase I: fabI. Alternatively: Octanoyl-[acp] + NADP+ <=> trans-Oct-2-enoyl-[acp] + NADPH + H+ (R04959, EC 1.3.1.10). Catalysed by enoyl-[acyl-carrier protein] reductase I: fabI.
Step 13: Octanoyl-[acp] + Malonyl-[acyl-carrier protein] <=> 3-Oxodecanoyl-[acp]. Octanoyl-[acp] + Malonyl-[acyl-carrier protein] <=> 3-Oxodecanoyl-[acp] + CO2 + Acyl-carrier protein (R04960, EC 2.3.1.41). Catalysed by 3-oxoacyl-[acyl-carrier-protein] synthase I: fabB.
Step 14: 3-Oxodecanoyl-[acp] <=> (3R)-3-Hydroxydecanoyl-[acyl-carrier protein]. (3R)-3-Hydroxydecanoyl-[acyl-carrier protein] + NADP+ <=> 3-Oxodecanoyl-[acp] + NADPH (R04534, EC 1.1.1.100). Catalysed by 3-oxoacyl-[acyl-carrier protein] reductase: ABSDF2213, fabG.
Step 15: (3R)-3-Hydroxydecanoyl-[acyl-carrier protein] <=> trans-Dec-2-enoyl-[acp]. (3R)-3-Hydroxydecanoyl-[acyl-carrier protein] <=> trans-Dec-2-enoyl-[acp] + H2O (R04535, EC 4.2.1.59). Catalysed by 3-hydroxyacyl-[acyl-carrier-protein] dehydratase: fabZ.
Step 16: trans-Dec-2-enoyl-[acp] <=> Decanoyl-[acp]. Decanoyl-[acp] + NAD+ <=> trans-Dec-2-enoyl-[acp] + NADH + H+ (R04961, EC 1.3.1.9). Catalysed by enoyl-[acyl-carrier protein] reductase I: fabI. Alternatively: Decanoyl-[acp] + NADP+ <=> trans-Dec-2-enoyl-[acp] + NADPH + H+ (R04962, EC 1.3.1.10). Catalysed by enoyl-[acyl-carrier protein] reductase I: fabI.
Step 17: Decanoyl-[acp] + Malonyl-[acyl-carrier protein] <=> 3-Oxododecanoyl-[acp]. Decanoyl-[acp] + Malonyl-[acyl-carrier protein] <=> 3-Oxododecanoyl-[acp] + CO2 + Acyl-carrier protein (R04963, EC 2.3.1.41). Catalysed by 3-oxoacyl-[acyl-carrier-protein] synthase I: fabB.
Step 18: 3-Oxododecanoyl-[acp] <=> (3R)-3-Hydroxydodecanoyl-[acyl-carrier protein]. (3R)-3-Hydroxydodecanoyl-[acyl-carrier protein] + NADP+ <=> 3-Oxododecanoyl-[acp] + NADPH + H+ (R04964, EC 1.1.1.100). Catalysed by 3-oxoacyl-[acyl-carrier protein] reductase: ABSDF2213, fabG.
Step 19: (3R)-3-Hydroxydodecanoyl-[acyl-carrier protein] <=> trans-Dodec-2-enoyl-[acp]. (3R)-3-Hydroxydodecanoyl-[acyl-carrier protein] <=> trans-Dodec-2-enoyl-[acp] + H2O (R04965, EC 4.2.1.59). Catalysed by 3-hydroxyacyl-[acyl-carrier-protein] dehydratase: fabZ.
Step 20: trans-Dodec-2-enoyl-[acp] <=> Dodecanoyl-[acyl-carrier protein]. Dodecanoyl-[acyl-carrier protein] + NAD+ <=> trans-Dodec-2-enoyl-[acp] + NADH + H+ (R04724, EC 1.3.1.9). Catalysed by enoyl-[acyl-carrier protein] reductase I: fabI. Alternatively: Dodecanoyl-[acyl-carrier protein] + NADP+ <=> trans-Dodec-2-enoyl-[acp] + NADPH + H+ (R04725, EC 1.3.1.10). Catalysed by enoyl-[acyl-carrier protein] reductase I: fabI.
Step 21: Dodecanoyl-[acyl-carrier protein] + Malonyl-[acyl-carrier protein] <=> 3-Oxotetradecanoyl-[acp]. Dodecanoyl-[acyl-carrier protein] + Malonyl-[acyl-carrier protein] <=> 3-Oxotetradecanoyl-[acp] + CO2 + Acyl-carrier protein (R04726, EC 2.3.1.41). Catalysed by 3-oxoacyl-[acyl-carrier-protein] synthase I: fabB.
Step 22: 3-Oxotetradecanoyl-[acp] <=> (3R)-3-Hydroxytetradecanoyl-[acyl-carrier protein]. (3R)-3-Hydroxytetradecanoyl-[acyl-carrier protein] + NADP+ <=> 3-Oxotetradecanoyl-[acp] + NADPH + H+ (R04566, EC 1.1.1.100). Catalysed by 3-oxoacyl-[acyl-carrier protein] reductase: ABSDF2213, fabG.
Step 23: (3R)-3-Hydroxytetradecanoyl-[acyl-carrier protein] <=> trans-Tetradec-2-enoyl-[acp]. (3R)-3-Hydroxytetradecanoyl-[acyl-carrier protein] <=> trans-Tetradec-2-enoyl-[acp] + H2O (R04568, EC 4.2.1.59). Catalysed by 3-hydroxyacyl-[acyl-carrier-protein] dehydratase: fabZ.
Step 24: trans-Tetradec-2-enoyl-[acp] <=> Tetradecanoyl-[acp]. Tetradecanoyl-[acp] + NAD+ <=> trans-Tetradec-2-enoyl-[acp] + NADH + H+ (R04966, EC 1.3.1.9). Catalysed by enoyl-[acyl-carrier protein] reductase I: fabI. Alternatively: Tetradecanoyl-[acp] + NADP+ <=> trans-Tetradec-2-enoyl-[acp] + NADPH + H+ (R04967, EC 1.3.1.10). Catalysed by enoyl-[acyl-carrier protein] reductase I: fabI.
Step 25: Tetradecanoyl-[acp] + Malonyl-[acyl-carrier protein] <=> 3-Oxohexadecanoyl-[acp]. Tetradecanoyl-[acp] + Malonyl-[acyl-carrier protein] <=> 3-Oxohexadecanoyl-[acp] + CO2 + Acyl-carrier protein (R04968, EC 2.3.1.41). Catalysed by 3-oxoacyl-[acyl-carrier-protein] synthase I: fabB.
Step 26: 3-Oxohexadecanoyl-[acp] <=> (3R)-3-Hydroxypalmitoyl-[acyl-carrier protein]. (3R)-3-Hydroxypalmitoyl-[acyl-carrier protein] + NADP+ <=> 3-Oxohexadecanoyl-[acp] + NADPH + H+ (R04543, EC 1.1.1.100). Catalysed by 3-oxoacyl-[acyl-carrier protein] reductase: ABSDF2213, fabG.
Step 27: (3R)-3-Hydroxypalmitoyl-[acyl-carrier protein] <=> trans-Hexadec-2-enoyl-[acp]. (3R)-3-Hydroxypalmitoyl-[acyl-carrier protein] <=> trans-Hexadec-2-enoyl-[acp] + H2O (R04544, EC 4.2.1.59). Catalysed by 3-hydroxyacyl-[acyl-carrier-protein] dehydratase: fabZ.
Step 28: trans-Hexadec-2-enoyl-[acp] <=> Hexadecanoyl-[acp]. Hexadecanoyl-[acp] + NAD+ <=> trans-Hexadec-2-enoyl-[acp] + NADH + H+ (R04969, EC 1.3.1.9). Catalysed by enoyl-[acyl-carrier protein] reductase I: fabI. Alternatively: Hexadecanoyl-[acp] + NADP+ <=> trans-Hexadec-2-enoyl-[acp] + NADPH + H+ (R04970, EC 1.3.1.10). Catalysed by enoyl-[acyl-carrier protein] reductase I: fabI.

[beta-Oxidation (module M00087, complete in this genome)]
Step 1: Palmitoyl-CoA <=> trans-Hexadec-2-enoyl-CoA. Palmitoyl-CoA + FAD <=> trans-Hexadec-2-enoyl-CoA + FADH2 (R01279, EC 1.3.8.7, 1.3.8.8, 1.3.99.-). Catalysed by acyl-CoA dehydrogenase: ABSDF1861, ABSDF2875; long-chain-acyl-CoA dehydrogenase: fadE (ABSDF0451), ABSDF1249; acyl-CoA dehydrogenase: ABSDF1191.
Step 2: trans-Hexadec-2-enoyl-CoA <=> (S)-3-Hydroxyhexadecanoyl-CoA. (S)-3-Hydroxyhexadecanoyl-CoA <=> trans-Hexadec-2-enoyl-CoA + H2O (R04738, EC 4.2.1.17). Catalysed by 3-hydroxyacyl-CoA dehydrogenase / enoyl-CoA hydratase / 3-hydroxybutyryl-CoA epimerase: ABSDF0590; 3-hydroxyacyl-CoA dehydrogenase / enoyl-CoA hydratase / 3-hydroxybutyryl-CoA epimerase / enoyl-CoA isomerase: fadB (ABSDF3220).
Step 3: (S)-3-Hydroxyhexadecanoyl-CoA <=> 3-Oxopalmitoyl-CoA. (S)-3-Hydroxyhexadecanoyl-CoA + NAD+ <=> 3-Oxopalmitoyl-CoA + NADH + H+ (R04737, EC 1.1.1.35). Catalysed by 3-hydroxyacyl-CoA dehydrogenase / enoyl-CoA hydratase / 3-hydroxybutyryl-CoA epimerase: ABSDF0590; 3-hydroxyacyl-CoA dehydrogenase / enoyl-CoA hydratase / 3-hydroxybutyryl-CoA epimerase / enoyl-CoA isomerase: fadB.
Step 4: 3-Oxopalmitoyl-CoA <=> Tetradecanoyl-CoA + Acetyl-CoA. Tetradecanoyl-CoA + Acetyl-CoA <=> CoA + 3-Oxopalmitoyl-CoA (R03991, EC 2.3.1.16). Catalysed by acetyl-CoA acyltransferase: fadA (ABSDF3221).
Step 5: Tetradecanoyl-CoA <=> trans-Tetradec-2-enoyl-CoA. Tetradecanoyl-CoA + FAD <=> trans-Tetradec-2-enoyl-CoA + FADH2 (R03990, EC 1.3.8.7, 1.3.8.8, 1.3.99.-). Catalysed by acyl-CoA dehydrogenase: ABSDF1861, ABSDF2875; long-chain-acyl-CoA dehydrogenase: fadE, ABSDF1249; acyl-CoA dehydrogenase: ABSDF1191.
Step 6: trans-Tetradec-2-enoyl-CoA <=> (S)-3-Hydroxytetradecanoyl-CoA. (S)-3-Hydroxytetradecanoyl-CoA <=> trans-Tetradec-2-enoyl-CoA + H2O (R04740, EC 4.2.1.17). Catalysed by 3-hydroxyacyl-CoA dehydrogenase / enoyl-CoA hydratase / 3-hydroxybutyryl-CoA epimerase: ABSDF0590; 3-hydroxyacyl-CoA dehydrogenase / enoyl-CoA hydratase / 3-hydroxybutyryl-CoA epimerase / enoyl-CoA isomerase: fadB.
Step 7: (S)-3-Hydroxytetradecanoyl-CoA <=> 3-Oxotetradecanoyl-CoA. (S)-3-Hydroxytetradecanoyl-CoA + NAD+ <=> 3-Oxotetradecanoyl-CoA + NADH (R04739, EC 1.1.1.35). Catalysed by 3-hydroxyacyl-CoA dehydrogenase / enoyl-CoA hydratase / 3-hydroxybutyryl-CoA epimerase: ABSDF0590; 3-hydroxyacyl-CoA dehydrogenase / enoyl-CoA hydratase / 3-hydroxybutyryl-CoA epimerase / enoyl-CoA isomerase: fadB.
Step 8: 3-Oxotetradecanoyl-CoA <=> Lauroyl-CoA + Acetyl-CoA. Lauroyl-CoA + Acetyl-CoA <=> CoA + 3-Oxotetradecanoyl-CoA (R03858, EC 2.3.1.16). Catalysed by acetyl-CoA acyltransferase: fadA.
Step 9: Lauroyl-CoA <=> 2-trans-Dodecenoyl-CoA. Lauroyl-CoA + FAD <=> 2-trans-Dodecenoyl-CoA + FADH2 (R03857, EC 1.3.8.7, 1.3.8.8, 1.3.99.-). Catalysed by acyl-CoA dehydrogenase: ABSDF1861, ABSDF2875; long-chain-acyl-CoA dehydrogenase: fadE, ABSDF1249; acyl-CoA dehydrogenase: ABSDF1191.
Step 10: 2-trans-Dodecenoyl-CoA <=> (S)-3-Hydroxydodecanoyl-CoA. (S)-3-Hydroxydodecanoyl-CoA <=> 2-trans-Dodecenoyl-CoA + H2O (R04170, EC 4.2.1.17). Catalysed by 3-hydroxyacyl-CoA dehydrogenase / enoyl-CoA hydratase / 3-hydroxybutyryl-CoA epimerase: ABSDF0590; 3-hydroxyacyl-CoA dehydrogenase / enoyl-CoA hydratase / 3-hydroxybutyryl-CoA epimerase / enoyl-CoA isomerase: fadB.
Step 11: (S)-3-Hydroxydodecanoyl-CoA <=> 3-Oxododecanoyl-CoA. (S)-3-Hydroxydodecanoyl-CoA + NAD+ <=> 3-Oxododecanoyl-CoA + NADH + H+ (R04741, EC 1.1.1.35). Catalysed by 3-hydroxyacyl-CoA dehydrogenase / enoyl-CoA hydratase / 3-hydroxybutyryl-CoA epimerase: ABSDF0590; 3-hydroxyacyl-CoA dehydrogenase / enoyl-CoA hydratase / 3-hydroxybutyryl-CoA epimerase / enoyl-CoA isomerase: fadB.
Step 12: 3-Oxododecanoyl-CoA <=> Decanoyl-CoA + Acetyl-CoA. Decanoyl-CoA + Acetyl-CoA <=> CoA + 3-Oxododecanoyl-CoA (R04742, EC 2.3.1.16). Catalysed by acetyl-CoA acyltransferase: fadA.
Step 13: Decanoyl-CoA <=> trans-Dec-2-enoyl-CoA. Decanoyl-CoA + FAD <=> trans-Dec-2-enoyl-CoA + FADH2 (R04754, EC 1.3.8.7, 1.3.8.8, 1.3.99.-). Catalysed by acyl-CoA dehydrogenase: ABSDF1861, ABSDF2875; long-chain-acyl-CoA dehydrogenase: fadE, ABSDF1249; acyl-CoA dehydrogenase: ABSDF1191.
Step 14: trans-Dec-2-enoyl-CoA <=> (S)-Hydroxydecanoyl-CoA. (S)-Hydroxydecanoyl-CoA <=> trans-Dec-2-enoyl-CoA + H2O (R04744, EC 4.2.1.17). Catalysed by 3-hydroxyacyl-CoA dehydrogenase / enoyl-CoA hydratase / 3-hydroxybutyryl-CoA epimerase: ABSDF0590; 3-hydroxyacyl-CoA dehydrogenase / enoyl-CoA hydratase / 3-hydroxybutyryl-CoA epimerase / enoyl-CoA isomerase: fadB.
Step 15: (S)-Hydroxydecanoyl-CoA <=> 3-Oxodecanoyl-CoA. Reaction R04743. No gene is listed for this step.
Step 16: 3-Oxodecanoyl-CoA <=> Octanoyl-CoA + Acetyl-CoA. Octanoyl-CoA + Acetyl-CoA <=> CoA + 3-Oxodecanoyl-CoA (R03778, EC 2.3.1.16). Catalysed by acetyl-CoA acyltransferase: fadA.
Step 17: Octanoyl-CoA <=> trans-Oct-2-enoyl-CoA. Octanoyl-CoA + FAD <=> trans-Oct-2-enoyl-CoA + FADH2 (R03777, EC 1.3.8.7, 1.3.8.8, 1.3.99.-). Catalysed by acyl-CoA dehydrogenase: ABSDF1861, ABSDF2875; long-chain-acyl-CoA dehydrogenase: fadE, ABSDF1249; acyl-CoA dehydrogenase: ABSDF1191.
Step 18: trans-Oct-2-enoyl-CoA <=> (S)-3-Hydroxyoctanoyl-CoA. (S)-3-Hydroxyoctanoyl-CoA <=> trans-Oct-2-enoyl-CoA + H2O (R04746, EC 4.2.1.17). Catalysed by 3-hydroxyacyl-CoA dehydrogenase / enoyl-CoA hydratase / 3-hydroxybutyryl-CoA epimerase: ABSDF0590; 3-hydroxyacyl-CoA dehydrogenase / enoyl-CoA hydratase / 3-hydroxybutyryl-CoA epimerase / enoyl-CoA isomerase: fadB.
Step 19: (S)-3-Hydroxyoctanoyl-CoA <=> 3-Oxooctanoyl-CoA. (S)-3-Hydroxyoctanoyl-CoA + NAD+ <=> 3-Oxooctanoyl-CoA + NADH + H+ (R04745, EC 1.1.1.35). Catalysed by 3-hydroxyacyl-CoA dehydrogenase / enoyl-CoA hydratase / 3-hydroxybutyryl-CoA epimerase: ABSDF0590; 3-hydroxyacyl-CoA dehydrogenase / enoyl-CoA hydratase / 3-hydroxybutyryl-CoA epimerase / enoyl-CoA isomerase: fadB.
Step 20: 3-Oxooctanoyl-CoA <=> Hexanoyl-CoA + Acetyl-CoA. Hexanoyl-CoA + Acetyl-CoA <=> CoA + 3-Oxooctanoyl-CoA (R04747, EC 2.3.1.16). Catalysed by acetyl-CoA acyltransferase: fadA.
Step 21: Hexanoyl-CoA <=> trans-Hex-2-enoyl-CoA. Hexanoyl-CoA + FAD <=> trans-Hex-2-enoyl-CoA + FADH2 (R04751, EC 1.3.8.1, 1.3.8.7, 1.3.8.8, 1.3.99.-). Catalysed by butyryl-CoA dehydrogenase: ABSDF0124; acyl-CoA dehydrogenase: ABSDF1861, ABSDF2875; long-chain-acyl-CoA dehydrogenase: fadE, ABSDF1249; acyl-CoA dehydrogenase: ABSDF1191.
Step 22: trans-Hex-2-enoyl-CoA <=> (S)-Hydroxyhexanoyl-CoA. (S)-Hydroxyhexanoyl-CoA <=> trans-Hex-2-enoyl-CoA + H2O (R04749, EC 4.2.1.17). Catalysed by 3-hydroxyacyl-CoA dehydrogenase / enoyl-CoA hydratase / 3-hydroxybutyryl-CoA epimerase: ABSDF0590; 3-hydroxyacyl-CoA dehydrogenase / enoyl-CoA hydratase / 3-hydroxybutyryl-CoA epimerase / enoyl-CoA isomerase: fadB.
Step 23: (S)-Hydroxyhexanoyl-CoA <=> 3-Oxohexanoyl-CoA. (S)-Hydroxyhexanoyl-CoA + NAD+ <=> 3-Oxohexanoyl-CoA + NADH + H+ (R04748, EC 1.1.1.35). Catalysed by 3-hydroxyacyl-CoA dehydrogenase / enoyl-CoA hydratase / 3-hydroxybutyryl-CoA epimerase: ABSDF0590; 3-hydroxyacyl-CoA dehydrogenase / enoyl-CoA hydratase / 3-hydroxybutyryl-CoA epimerase / enoyl-CoA isomerase: fadB.
Step 24: 3-Oxohexanoyl-CoA <=> Butanoyl-CoA + Acetyl-CoA. Acetyl-CoA + Butanoyl-CoA <=> CoA + 3-Oxohexanoyl-CoA (R01177, EC 2.3.1.16, 2.3.1.9). Catalysed by acetyl-CoA C-acetyltransferase: putative thiolase (ABSDF0591), ABSDF0602, ABSDF2214; acetyl-CoA acyltransferase: fadA.
Step 25: Butanoyl-CoA <=> Crotonoyl-CoA. Butanoyl-CoA + FAD <=> FADH2 + Crotonoyl-CoA (R01175, EC 1.3.8.1, 1.3.8.7, 1.3.99.-). Catalysed by butyryl-CoA dehydrogenase: ABSDF0124; acyl-CoA dehydrogenase: ABSDF1861, ABSDF2875; acyl-CoA dehydrogenase: ABSDF1191.
Step 26: Crotonoyl-CoA <=> (S)-3-Hydroxybutanoyl-CoA. (S)-3-Hydroxybutanoyl-CoA <=> Crotonoyl-CoA + H2O (R03026, EC 4.2.1.17). Catalysed by 3-hydroxyacyl-CoA dehydrogenase / enoyl-CoA hydratase / 3-hydroxybutyryl-CoA epimerase: ABSDF0590; 3-hydroxyacyl-CoA dehydrogenase / enoyl-CoA hydratase / 3-hydroxybutyryl-CoA epimerase / enoyl-CoA isomerase: fadB.
Step 27: (S)-3-Hydroxybutanoyl-CoA <=> Acetoacetyl-CoA. (S)-3-Hydroxybutanoyl-CoA + NAD+ <=> Acetoacetyl-CoA + NADH + H+ (R01975, EC 1.1.1.35). Catalysed by 3-hydroxyacyl-CoA dehydrogenase / enoyl-CoA hydratase / 3-hydroxybutyryl-CoA epimerase: ABSDF0590; 3-hydroxyacyl-CoA dehydrogenase / enoyl-CoA hydratase / 3-hydroxybutyryl-CoA epimerase / enoyl-CoA isomerase: fadB.
Step 28: Acetoacetyl-CoA <=> Acetyl-CoA. 2 Acetyl-CoA <=> CoA + Acetoacetyl-CoA (R00238, EC 2.3.1.16, 2.3.1.9). Catalysed by acetyl-CoA C-acetyltransferase: putative thiolase, ABSDF0602, ABSDF2214; acetyl-CoA acyltransferase: fadA.

[Citrate cycle (TCA cycle, Krebs cycle) (module M00009, complete in this genome)]
Step 1: Acetyl-CoA + Oxaloacetate <=> Citrate. Citrate + CoA <=> Acetyl-CoA + H2O + Oxaloacetate (R00351, EC 2.3.3.1, 2.3.3.5). Catalysed by citrate synthase: gltA (ABSDF0770); 2-methylcitrate synthase: prpC (ABSDF0092).
Step 2: Citrate <=> Isocitrate. Citrate <=> cis-Aconitate + H2O (R01325, EC 4.2.1.3). Catalysed by aconitate hydratase: acnA (ABSDF2964); aconitate hydratase 2 / 2-methylisocitrate dehydratase: acnB (ABSDF1610). Then: Isocitrate <=> cis-Aconitate + H2O (R01900, EC 4.2.1.3). Catalysed by aconitate hydratase: acnA; aconitate hydratase 2 / 2-methylisocitrate dehydratase: acnB. Alternatively: Citrate <=> Isocitrate (R01324, EC 4.2.1.3). Catalysed by aconitate hydratase: acnA; aconitate hydratase 2 / 2-methylisocitrate dehydratase: acnB.
Step 3: Isocitrate <=> 2-Oxoglutarate. Isocitrate + NADP+ <=> Oxalosuccinate + NADPH + H+ (R01899, EC 1.1.1.42). Catalysed by isocitrate dehydrogenase: idh (ABSDF0995). Then: Oxalosuccinate <=> 2-Oxoglutarate + CO2 (R00268, EC 1.1.1.42). Catalysed by isocitrate dehydrogenase: idh. Alternatively: Isocitrate + NADP+ <=> 2-Oxoglutarate + CO2 + NADPH + H+ (R00267, EC 1.1.1.42). Catalysed by isocitrate dehydrogenase: idh.
Step 4: 2-Oxoglutarate + Enzyme N6-(lipoyl)lysine => [Dihydrolipoyllysine-residue succinyltransferase] S-succinyldihydrolipoyllysine. 2-Oxoglutarate + Thiamin diphosphate <=> 3-Carboxy-1-hydroxypropyl-ThPP + CO2 (R00621, EC 1.2.4.2). Catalysed by 2-oxoglutarate dehydrogenase E1 component: sucA (ABSDF0775). Then: 3-Carboxy-1-hydroxypropyl-ThPP + Enzyme N6-(lipoyl)lysine <=> [Dihydrolipoyllysine-residue succinyltransferase] S-succinyldihydrolipoyllysine + Thiamin diphosphate (R03316, EC 1.2.4.2). Catalysed by 2-oxoglutarate dehydrogenase E1 component: sucA. Alternatively: 2-Oxoglutarate + Enzyme N6-(lipoyl)lysine <=> [Dihydrolipoyllysine-residue succinyltransferase] S-succinyldihydrolipoyllysine + CO2 (R01700, EC 1.2.4.2). Catalysed by 2-oxoglutarate dehydrogenase E1 component: sucA.
Step 5: [Dihydrolipoyllysine-residue succinyltransferase] S-succinyldihydrolipoyllysine => Succinyl-CoA + Enzyme N6-(dihydrolipoyl)lysine. Succinyl-CoA + Enzyme N6-(dihydrolipoyl)lysine <=> CoA + [Dihydrolipoyllysine-residue succinyltransferase] S-succinyldihydrolipoyllysine (R02570, EC 2.3.1.61). Catalysed by 2-oxoglutarate dehydrogenase E2 component (dihydrolipoamide succinyltransferase): sucB (ABSDF0776).
Step 6: Enzyme N6-(dihydrolipoyl)lysine <=> Enzyme N6-(lipoyl)lysine. Enzyme N6-(dihydrolipoyl)lysine + NAD+ <=> Enzyme N6-(lipoyl)lysine + NADH + H+ (R07618, EC 1.8.1.4). Catalysed by dihydrolipoyl dehydrogenase: ABSDF0493, lpd (ABSDF0777).
Step 7: Succinyl-CoA <=> Succinate. ATP + Succinate + CoA <=> ADP + Orthophosphate + Succinyl-CoA (R00405, EC 6.2.1.5). Catalysed by succinyl-CoA synthetase alpha subunit: sucD (ABSDF0779); succinyl-CoA synthetase beta subunit: sucC (ABSDF0778). Alternatively: Succinyl-CoA + Acetate <=> Acetyl-CoA + Succinate (R10343, EC 2.8.3.18). Catalysed by succinyl-CoA:acetate CoA-transferase: ABSDF0248.
Step 8: Succinate <=> Fumarate. Quinone + Succinate <=> Hydroquinone + Fumarate (R02164, EC 1.3.5.1). Catalysed by succinate dehydrogenase flavoprotein subunit: sdhA (ABSDF0773); succinate dehydrogenase iron-sulfur subunit: sdhB (ABSDF0774); succinate dehydrogenase cytochrome b subunit: sdhC (ABSDF0771); succinate dehydrogenase membrane anchor subunit: sdhD (ABSDF0772).
Step 9: Fumarate <=> (S)-Malate. (S)-Malate <=> Fumarate + H2O (R01082, EC 4.2.1.2). Catalysed by fumarate hydratase, class I: fumA (ABSDF3024).
Step 10: (S)-Malate <=> Oxaloacetate. (S)-Malate + NAD+ <=> Oxaloacetate + NADH + H+ (R00342, EC 1.1.1.37). Catalysed by malate dehydrogenase: mdh (ABSDF0482).

[Tetrahydrofolate biosynthesis, GTP => THF (module M00126, complete in this genome)]
Step 1: GTP <=> Formamidopyrimidine nucleoside triphosphate. GTP + H2O <=> Formamidopyrimidine nucleoside triphosphate (R00428, EC 3.5.4.16). Catalysed by GTP cyclohydrolase IA: folE (ABSDF1157).
Step 2: Formamidopyrimidine nucleoside triphosphate <=> 2,5-Diaminopyrimidine nucleoside triphosphate. Formamidopyrimidine nucleoside triphosphate + H2O <=> 2,5-Diaminopyrimidine nucleoside triphosphate + Formate (R05046, EC 3.5.4.16). Catalysed by GTP cyclohydrolase IA: folE.
Step 3: 2,5-Diaminopyrimidine nucleoside triphosphate <=> 2,5-Diamino-6-(5'-triphosphoryl-3',4'-trihydroxy-2'-oxopentyl)-amino-4-oxopyrimidine (R05048, EC 3.5.4.16). Catalysed by GTP cyclohydrolase IA: folE.
Step 4: 2,5-Diamino-6-(5'-triphosphoryl-3',4'-trihydroxy-2'-oxopentyl)-amino-4-oxopyrimidine <=> 7,8-Dihydroneopterin 3'-triphosphate. 7,8-Dihydroneopterin 3'-triphosphate + H2O <=> 2,5-Diamino-6-(5'-triphosphoryl-3',4'-trihydroxy-2'-oxopentyl)-amino-4-oxopyrimidine (R04639, EC 3.5.4.16). Catalysed by GTP cyclohydrolase IA: folE.
Step 5: 7,8-Dihydroneopterin 3'-triphosphate <=> Dihydroneopterin phosphate. Reaction R04638. No gene is listed for this step.
Step 6: Dihydroneopterin phosphate <=> 7,8-Dihydroneopterin. Reaction R04621. No gene is listed for this step.
- Alternative to steps 5-6: 7,8-Dihydroneopterin 3'-triphosphate <=> 7,8-Dihydroneopterin. 7,8-Dihydroneopterin 3'-triphosphate + 3 H2O <=> 7,8-Dihydroneopterin + 3 Orthophosphate (R04620, EC 3.1.3.1). Catalysed by alkaline phosphatase D: ABSDF0801.
Step 7: 7,8-Dihydroneopterin <=> 6-(Hydroxymethyl)-7,8-dihydropterin. 7,8-Dihydroneopterin <=> Glycolaldehyde + 6-(Hydroxymethyl)-7,8-dihydropterin (R03504, EC 4.1.2.25). Catalysed by 7,8-dihydroneopterin aldolase/epimerase/oxygenase: folB (ABSDF1595).
Step 8: 6-(Hydroxymethyl)-7,8-dihydropterin <=> 6-Hydroxymethyl-7,8-dihydropterin diphosphate. ATP + 6-(Hydroxymethyl)-7,8-dihydropterin <=> AMP + 6-Hydroxymethyl-7,8-dihydropterin diphosphate (R03503, EC 2.7.6.3). Catalysed by 2-amino-4-hydroxy-6-hydroxymethyldihydropteridine diphosphokinase: ABSDF1596, folK (ABSDF2934).
Step 9: From the product of step 7: 6-(Hydroxymethyl)-7,8-dihydropterin <=> Dihydropteroate. 6-(Hydroxymethyl)-7,8-dihydropterin + 4-Aminobenzoate <=> Dihydropteroate + H2O (R03066, EC 2.5.1.15). Catalysed by dihydropteroate synthase: folP (ABSDF0797).
Step 10: From the product of step 8: 6-Hydroxymethyl-7,8-dihydropterin diphosphate <=> Dihydropteroate. 6-Hydroxymethyl-7,8-dihydropterin diphosphate + 4-Aminobenzoate <=> Diphosphate + Dihydropteroate (R03067, EC 2.5.1.15). Catalysed by dihydropteroate synthase: folP.
Step 11: Dihydropteroate <=> Dihydrofolate. ATP + Dihydropteroate + L-Glutamate <=> ADP + Orthophosphate + Dihydrofolate (R02237, EC 6.3.2.12, 6.3.2.17). Catalysed by dihydrofolate synthase / folylpolyglutamate synthase: folC (ABSDF0575).
Step 12: Dihydrofolate <=> Tetrahydrofolate. Tetrahydrofolate + NAD+ <=> Dihydrofolate + NADH + H+ (R00936, EC 1.5.1.3). Catalysed by dihydrofolate reductase: folA (ABSDF3053). Alternatively: Tetrahydrofolate + NADP+ <=> Dihydrofolate + NADPH + H+ (R00939, EC 1.5.1.3). Catalysed by dihydrofolate reductase: folA.

[De novo purine biosynthesis, PRPP + glutamine => IMP (module M00048, complete in this genome)]
Step 1: 5-Phospho-alpha-D-ribose 1-diphosphate + L-Glutamine <=> 5-Phosphoribosylamine. 5-Phosphoribosylamine + Diphosphate + L-Glutamate <=> L-Glutamine + 5-Phospho-alpha-D-ribose 1-diphosphate + H2O (R01072, EC 2.4.2.14). Catalysed by amidophosphoribosyltransferase: purF (ABSDF1277).
Step 2: 5-Phosphoribosylamine <=> 5'-Phosphoribosylglycinamide. ATP + 5-Phosphoribosylamine + Glycine <=> ADP + Orthophosphate + 5'-Phosphoribosylglycinamide (R04144, EC 6.3.4.13). Catalysed by phosphoribosylamine---glycine ligase: purD (ABSDF1512).
Step 3: 5'-Phosphoribosylglycinamide <=> 5'-Phosphoribosyl-N-formylglycinamide. 10-Formyltetrahydrofolate + 5'-Phosphoribosylglycinamide <=> Tetrahydrofolate + 5'-Phosphoribosyl-N-formylglycinamide (R04325, EC 2.1.2.2). Catalysed by phosphoribosylglycinamide formyltransferase 1: purN (ABSDF0893). Alternatively: Formate + ATP + 5'-Phosphoribosylglycinamide <=> ADP + Orthophosphate + 5'-Phosphoribosyl-N-formylglycinamide (R06974, EC 6.3.1.21). Catalysed by phosphoribosylglycinamide formyltransferase 2: purT (ABSDF2173).
Step 4: 5'-Phosphoribosyl-N-formylglycinamide <=> 2-(Formamido)-N1-(5'-phosphoribosyl)acetamidine. ATP + 5'-Phosphoribosyl-N-formylglycinamide + L-Glutamine + H2O <=> ADP + Orthophosphate + 2-(Formamido)-N1-(5'-phosphoribosyl)acetamidine + L-Glutamate (R04463, EC 6.3.5.3). Catalysed by phosphoribosylformylglycinamidine synthase: purL (ABSDF0918).
Step 5: 2-(Formamido)-N1-(5'-phosphoribosyl)acetamidine <=> Aminoimidazole ribotide. ATP + 2-(Formamido)-N1-(5'-phosphoribosyl)acetamidine <=> ADP + Orthophosphate + Aminoimidazole ribotide (R04208, EC 6.3.3.1). Catalysed by phosphoribosylformylglycinamidine cyclo-ligase: purM (ABSDF0894).
Step 6: Aminoimidazole ribotide <=> 5-Carboxyamino-1-(5-phospho-D-ribosyl)imidazole. ATP + Aminoimidazole ribotide + HCO3- <=> ADP + Orthophosphate + 5-Carboxyamino-1-(5-phospho-D-ribosyl)imidazole (R07404, EC 6.3.4.18). Catalysed by 5-(carboxyamino)imidazole ribonucleotide synthase: purK (ABSDF3658).
Step 7: 5-Carboxyamino-1-(5-phospho-D-ribosyl)imidazole <=> 1-(5-Phospho-D-ribosyl)-5-amino-4-imidazolecarboxylate (R07405, EC 5.4.99.18). Catalysed by 5-(carboxyamino)imidazole ribonucleotide mutase: purE (ABSDF3659).
Step 8: 1-(5-Phospho-D-ribosyl)-5-amino-4-imidazolecarboxylate <=> 1-(5'-Phosphoribosyl)-5-amino-4-(N-succinocarboxamide)-imidazole. ATP + 1-(5-Phospho-D-ribosyl)-5-amino-4-imidazolecarboxylate + L-Aspartate <=> ADP + Orthophosphate + 1-(5'-Phosphoribosyl)-5-amino-4-(N-succinocarboxamide)-imidazole (R04591, EC 6.3.2.6). Catalysed by phosphoribosylaminoimidazole-succinocarboxamide synthase: purC (ABSDF3608).
Step 9: 1-(5'-Phosphoribosyl)-5-amino-4-(N-succinocarboxamide)-imidazole <=> 1-(5'-Phosphoribosyl)-5-amino-4-imidazolecarboxamide. 1-(5'-Phosphoribosyl)-5-amino-4-(N-succinocarboxamide)-imidazole <=> Fumarate + 1-(5'-Phosphoribosyl)-5-amino-4-imidazolecarboxamide (R04559, EC 4.3.2.2). Catalysed by adenylosuccinate lyase: purB (ABSDF1122).
Step 10: 1-(5'-Phosphoribosyl)-5-amino-4-imidazolecarboxamide <=> 1-(5'-Phosphoribosyl)-5-formamido-4-imidazolecarboxamide. 10-Formyltetrahydrofolate + 1-(5'-Phosphoribosyl)-5-amino-4-imidazolecarboxamide <=> Tetrahydrofolate + 1-(5'-Phosphoribosyl)-5-formamido-4-imidazolecarboxamide (R04560, EC 2.1.2.3). Catalysed by phosphoribosylaminoimidazolecarboxamide formyltransferase / IMP cyclohydrolase: purH (ABSDF1513).
Step 11: 1-(5'-Phosphoribosyl)-5-formamido-4-imidazolecarboxamide <=> IMP. IMP + H2O <=> 1-(5'-Phosphoribosyl)-5-formamido-4-imidazolecarboxamide (R01127, EC 3.5.4.10). Catalysed by phosphoribosylaminoimidazolecarboxamide formyltransferase / IMP cyclohydrolase: purH.

[Valine/isoleucine biosynthesis, pyruvate => valine / 2-oxobutanoate => isoleucine (module M00019, complete in this genome)]
Step 1: Pyruvate <=> (S)-2-Acetolactate. (S)-2-Acetolactate + CO2 <=> 2 Pyruvate (R00226, EC 2.2.1.6). Catalysed by acetolactate synthase I/II/III large subunit: ilvI (ABSDF2977); acetolactate synthase I/III small subunit: ilvH (ABSDF2976).
Step 2: (S)-2-Acetolactate <=> 3-Hydroxy-3-methyl-2-oxobutanoic acid (R05071, EC 1.1.1.86). Catalysed by ketol-acid reductoisomerase: ilvC (ABSDF2975).
Step 3: 3-Hydroxy-3-methyl-2-oxobutanoic acid => (R)-2,3-Dihydroxy-3-methylbutanoate. (R)-2,3-Dihydroxy-3-methylbutanoate + NADP+ <=> 3-Hydroxy-3-methyl-2-oxobutanoic acid + NADPH + H+ (R04440, EC 1.1.1.86). Catalysed by ketol-acid reductoisomerase: ilvC.
- Alternative to steps 2-3: (S)-2-Acetolactate => (R)-2,3-Dihydroxy-3-methylbutanoate. (R)-2,3-Dihydroxy-3-methylbutanoate + NADP+ <=> (S)-2-Acetolactate + NADPH + H+ (R04439, EC 1.1.1.86). Catalysed by ketol-acid reductoisomerase: ilvC.
Step 4: (R)-2,3-Dihydroxy-3-methylbutanoate <=> 3-Methyl-2-oxobutanoic acid. (R)-2,3-Dihydroxy-3-methylbutanoate <=> 3-Methyl-2-oxobutanoic acid + H2O (R04441, EC 4.2.1.9). Catalysed by dihydroxy-acid dehydratase: ilvD (ABSDF3647).
Step 5: 3-Methyl-2-oxobutanoic acid <=> L-Valine. L-Valine + 2-Oxoglutarate <=> 3-Methyl-2-oxobutanoic acid + L-Glutamate (R01214, EC 2.6.1.42). Catalysed by branched-chain amino acid aminotransferase: ilvE (ABSDF0525).
Step 6: New starting compound: 2-Oxobutanoate <=> (S)-2-Aceto-2-hydroxybutanoate. Pyruvate + 2-Oxobutanoate <=> (S)-2-Aceto-2-hydroxybutanoate + CO2 (R08648, EC 2.2.1.6). Catalysed by acetolactate synthase I/II/III large subunit: ilvI; acetolactate synthase I/III small subunit: ilvH.
Step 7: (S)-2-Aceto-2-hydroxybutanoate <=> (R)-3-Hydroxy-3-methyl-2-oxopentanoate (R05069, EC 1.1.1.86). Catalysed by ketol-acid reductoisomerase: ilvC.
Step 8: (R)-3-Hydroxy-3-methyl-2-oxopentanoate => (R)-2,3-Dihydroxy-3-methylpentanoate. (R)-2,3-Dihydroxy-3-methylpentanoate + NADP+ <=> (R)-3-Hydroxy-3-methyl-2-oxopentanoate + NADPH + H+ (R05068, EC 1.1.1.86). Catalysed by ketol-acid reductoisomerase: ilvC.
Step 9: (R)-2,3-Dihydroxy-3-methylpentanoate <=> (S)-3-Methyl-2-oxopentanoic acid. (R)-2,3-Dihydroxy-3-methylpentanoate <=> (S)-3-Methyl-2-oxopentanoic acid + H2O (R05070, EC 4.2.1.9). Catalysed by dihydroxy-acid dehydratase: ilvD.
Step 10: (S)-3-Methyl-2-oxopentanoic acid <=> L-Isoleucine. L-Isoleucine + 2-Oxoglutarate <=> (S)-3-Methyl-2-oxopentanoic acid + L-Glutamate (R02199, EC 2.6.1.42). Catalysed by branched-chain amino acid aminotransferase: ilvE.

[Lysine biosynthesis, succinyl-DAP pathway, aspartate => lysine (module M00016, complete in this genome)]
Step 1: L-Aspartate <=> 4-Phospho-L-aspartate. ATP + L-Aspartate <=> ADP + 4-Phospho-L-aspartate (R00480, EC 2.7.2.4). Catalysed by aspartate kinase: lysC (ABSDF1432).
Step 2: 4-Phospho-L-aspartate <=> L-Aspartate 4-semialdehyde. L-Aspartate 4-semialdehyde + Orthophosphate + NADP+ <=> 4-Phospho-L-aspartate + NADPH + H+ (R02291, EC 1.2.1.11). Catalysed by aspartate-semialdehyde dehydrogenase: asd (ABSDF3085).
Step 3: L-Aspartate 4-semialdehyde <=> (2S,4S)-4-Hydroxy-2,3,4,5-tetrahydrodipicolinate. L-Aspartate 4-semialdehyde + Pyruvate <=> (2S,4S)-4-Hydroxy-2,3,4,5-tetrahydrodipicolinate + H2O (R10147, EC 4.3.3.7). Catalysed by 4-hydroxy-tetrahydrodipicolinate synthase: dapA (ABSDF3606).
Step 4: (2S,4S)-4-Hydroxy-2,3,4,5-tetrahydrodipicolinate <=> 2,3,4,5-Tetrahydrodipicolinate. 2,3,4,5-Tetrahydrodipicolinate + NAD+ + H2O <=> (2S,4S)-4-Hydroxy-2,3,4,5-tetrahydrodipicolinate + NADH + H+ (R04198, EC 1.17.1.8). Catalysed by 4-hydroxy-tetrahydrodipicolinate reductase: dapB (ABSDF3633). Alternatively: 2,3,4,5-Tetrahydrodipicolinate + NADP+ + H2O <=> (2S,4S)-4-Hydroxy-2,3,4,5-tetrahydrodipicolinate + NADPH + H+ (R04199, EC 1.17.1.8). Catalysed by 4-hydroxy-tetrahydrodipicolinate reductase: dapB.
Step 5: 2,3,4,5-Tetrahydrodipicolinate <=> N-Succinyl-2-L-amino-6-oxoheptanedioate. Succinyl-CoA + 2,3,4,5-Tetrahydrodipicolinate + H2O <=> CoA + N-Succinyl-2-L-amino-6-oxoheptanedioate (R04365, EC 2.3.1.117). Catalysed by 2,3,4,5-tetrahydropyridine-2,6-dicarboxylate N-succinyltransferase: dapD (ABSDF0933).
Step 6: N-Succinyl-2-L-amino-6-oxoheptanedioate <=> N-Succinyl-LL-2,6-diaminoheptanedioate. N-Succinyl-LL-2,6-diaminoheptanedioate + 2-Oxoglutarate <=> N-Succinyl-2-L-amino-6-oxoheptanedioate + L-Glutamate (R04475, EC 2.6.1.17). Catalysed by acetylornithine/N-succinyldiaminopimelate aminotransferase: argD (ABSDF2088); N-succinyldiaminopimelate aminotransferase: ABSDF2175.
